Pathway: Carotenoid biosynthesis - Prosthecochloris sp. SCSIO W1103
KEGG pathway proi00906
Organism: Prosthecochloris sp. SCSIO W1103 (Prokaryotes > Bacteria > Chlorobiota > Prosthecochloris)
Derived from the reference map by orthology, which does not show that the pathway is active here.
Only part of this genome's gene assignments is listed here.
Class: Metabolism > Metabolism of terpenoids and polyketides

Reactions
* 7,9,7',9'-tetracis-Lycopene <=> Lycopene (R07512, EC 5.2.1.13). Catalysed by prolycopene isomerase: OO005_04010.
* gamma-Carotene => Chlorobactene. gamma-Carotene + 2 Acceptor <=> Chlorobactene + 2 Reduced acceptor (R07541, EC 1.3.99.39). Catalysed by carotenoid phi-ring synthase / carotenoid chi-ring synthase: OO005_09795.
* beta-Carotene => beta-Isorenieratene. beta-Carotene + 2 Acceptor <=> beta-Isorenieratene + 2 Reduced acceptor (R07857, EC 1.3.99.39). Catalysed by carotenoid phi-ring synthase / carotenoid chi-ring synthase: OO005_09795.
* beta-Isorenieratene => Isorenieratene. beta-Isorenieratene + 2 Acceptor <=> Isorenieratene + 2 Reduced acceptor (R07858, EC 1.3.99.39). Catalysed by carotenoid phi-ring synthase / carotenoid chi-ring synthase: OO005_09795.
